Lysine biosynthesis in Owenweeksia hongkongensis DSM 17368
Subsystem of KBase model GCF_000236705.1, a genome-scale metabolic model of Owenweeksia hongkongensis DSM 17368. It holds 8 reactions and 5 genes.
The model file names no subsystems; reactions are grouped by the subsystem or pathway that their identifiers have in BiGG, VMH, KEGG or MetaCyc, so a group may be only a fragment of its pathway.

- H2O + NADP + Saccharopine <-> NADPH + L-Glutamate + H+ + 2-Aminoadipate 6-semialdehyde in the cytosol. N6-(L-1,3-Dicarboxypropyl)-L-lysine:NADP+ oxidoreductase (EC 1.5.1.10), encoded by OWEHO_RS15645.
- LL-2,6-Diaminopimelate <-> meso-2,6-Diaminopimelate in the cytosol. LL-2,6-Diaminoheptanedioate 2-epimerase (EC 5.1.1.7), encoded by OWEHO_RS05005.
- ATP + meso-2,6-Diaminopimelate + UDP-N-acetylmuramoyl-L-alanyl-D-glutamate -> ADP + Phosphate + H+ + UDP-N-acetylmuramoyl-L-alanyl-D-gamma-glutamyl-meso-2-6-diaminopimelate in the cytosol. UDP-N-acetylmuramoyl-L-alanyl-D-glutamate:(L)-meso-2,6-diaminoheptanedioate gamma-ligase (ADP-forming) (EC 6.3.2.13), encoded by OWEHO_RS13960.
- ATP + Ala-Ala + UDP-N-acetylmuramoyl-L-alanyl-D-gamma-glutamyl-meso-2-6-diaminopimelate -> ADP + Phosphate + H+ + UDP-N-acetylmuramoyl-L-alanyl-D-glutamyl-6-carboxy-L-lysyl-D-alanyl- D-alanine in the cytosol. UDP-N-acetylmuramoyl-L-alanyl-D-glutamyl-meso-2,6-diaminoheptanedioate:D-alanyl-D-alanine ligase(ADP-forming) (EC 6.3.2.10, 6.3.2.15), no gene assigned.
- H+ + meso-2,6-Diaminopimelate -> CO2 + L-Lysine in the cytosol. meso-2,6-diaminoheptanedioate carboxy-lyase (L-lysine-forming) (EC 4.1.1.20), encoded by OWEHO_RS08200.
- L-2-Amino-6-oxopimelate -> H2O + H+ + tetrahydrodipicolinate in the cytosol. rxn03012 (EC 3.5.99.-), no gene assigned.
- CoA + N-Succinyl-L-2-amino-6-oxopimelate -> H2O + Succinyl-CoA + tetrahydrodipicolinate in the cytosol. Succinyl-CoA:2,3,4,5-tetrahydropyridine-2,6-dicarboxylate N-succinyltransferase (EC 2.3.1.117), encoded by OWEHO_RS05915.
- NADPH + H+ + Dihydrodipicolinate -> NADP + tetrahydrodipicolinate in the cytosol. 2,3,4,5-Tetrahydrodipicolinate:NADP+ oxidoreductase (EC 1.3.1.26), no gene assigned.